Rectum.out.p_ctg.gfa.seq.fa.len.circular.fa.160 (ParkinsonLab/ChickenGIT_modeling): stearate biosynthesis IV
Organism: an organism or community that the file does not name
70 reactions and 4 genes.

reaction | equation | compartment | EC | gene rule | PMID
Butanoate:CoA ligase (AMP-forming) | ATP + CoA + Butyrate => H+ + AMP + PPi + Butyryl-CoA | cytosol | 6.2.1.3 | - | -
Palmitate:CoA ligase (AMP-forming) | ATP + CoA + Palmitate => H+ + AMP + PPi + Palmitoyl-CoA | cytosol | 6.2.1.3 | - | -
FACOAL140(ISO) | ATP + CoA + fa1 => AMP + PPi + fa1coa | cytosol | 6.2.1.3 | - | -
FACOAL150(anteiso) | ATP + CoA + fa4 => AMP + PPi + fa4coa | cytosol | 6.2.1.3 | - | -
FACOAL150(ISO) | ATP + CoA + fa3 => AMP + PPi + fa3coa | cytosol | 6.2.1.3 | - | -
FACOAL160(ISO) | ATP + CoA + fa6 => AMP + PPi + fa6coa | cytosol | 6.2.1.3 | - | -
FACOAL170(anteiso) | ATP + CoA + fa12 => AMP + PPi + fa12coa | cytosol | 6.2.1.3 | - | -
FACOAL170(ISO) | ATP + CoA + fa11 => AMP + PPi + fa11coa | cytosol | 6.2.1.3 | - | -
(3R)-3-Hydroxybutanoyl-[acyl-carrier-protein] hydro-lyase | (R)-3-Hydroxybutanoyl-[acyl-carrier protein] => H2O + But-2-enoyl-[acyl-carrier protein] | cytosol | 4.2.1.59, 4.2.1.58, 4.2.1.60, 4.2.1.61 | - | -
3-hydroxyacyl-[acyl-carrier-protein] dehydratase (n-C4:0) | (R)-3-Hydroxyacyl-[acyl-carrier protein] <=> H2O + But-2-enoyl-[acyl-carrier protein] | cytosol | 4.2.1.59, 4.2.1.58, 4.2.1.60, 4.2.1.61 | - | -
(3R)-3-Hydroxybutanoyl-[acyl-carrier-protein] hydro-lyase | D-3-Hydroxyhexanoyl-[acp] <=> H2O + (2E)-Hexenoyl-[acp] | cytosol | 2.3.1.85, 2.3.1.86 | Rectum_out_p_ctg_gfa_seq_fa_len_circular_249473_250849 or Rectum_out_p_ctg_gfa_seq_fa_len_circular_911723_911067 | -
(3R)-3-Hydroxypalmitoyl-[acyl-carrier-protein] hydro-lyase | R-3-hydroxypalmitoyl-acyl-carrierprotein- <=> H2O + (2E)-Hexadecenoyl-[acp] | cytosol | 2.3.1.85, 2.3.1.86 | Rectum_out_p_ctg_gfa_seq_fa_len_circular_249473_250849 or Rectum_out_p_ctg_gfa_seq_fa_len_circular_911723_911067 | -
(3R)-3-Hydroxybutanoyl-[acyl-carrier-protein] hydro-lyase | (R)-3-Hydroxydecanoyl-[acyl-carrier protein] <=> H2O + (2E)-Decenoyl-[acp] | cytosol | 2.3.1.85, 2.3.1.86 | Rectum_out_p_ctg_gfa_seq_fa_len_circular_249473_250849 or Rectum_out_p_ctg_gfa_seq_fa_len_circular_911723_911067 | -
(3R)-3-Hydroxybutanoyl-[acyl-carrier-protein] hydro-lyase | (R)-3-Hydroxyoctanoyl-[acyl-carrier protein] => H2O + (2E)-Octenoyl-[acp] | cytosol | 2.3.1.85, 2.3.1.86 | Rectum_out_p_ctg_gfa_seq_fa_len_circular_249473_250849 or Rectum_out_p_ctg_gfa_seq_fa_len_circular_911723_911067 | -
(3R)-3-Hydroxypalmitoyl-[acyl-carrier-protein] hydro-lyase | HMA <=> H2O + (2E)-Tetradecenoyl-[acp] | cytosol | 2.3.1.85, 2.3.1.86 | Rectum_out_p_ctg_gfa_seq_fa_len_circular_249473_250849 or Rectum_out_p_ctg_gfa_seq_fa_len_circular_911723_911067 | -
Octanoyl-[acyl-carrier protein]:malonyl-[acyl-carrier-protein] C-acyltransferase (decarboxylating) | H+ + Octanoyl-ACP + Malonyl-acyl-carrierprotein- => CO2 + 3-oxodecanoyl-acp + ACP | cytosol | 2.3.1.179, 2.3.1.41 | Rectum_out_p_ctg_gfa_seq_fa_len_circular_249473_250849 or Rectum_out_p_ctg_gfa_seq_fa_len_circular_911040_909823 or Rectum_out_p_ctg_gfa_seq_fa_len_circular_911723_911067 | -
Tetradecanoyl-[acyl-carrier protein]:malonyl-[acyl-carrier-protein] C-acyltransferase (decarboxylating) | H+ + Myristoyl-ACP + Malonyl-acyl-carrierprotein- => CO2 + 3-oxohexadecanoyl-acp + ACP | cytosol | 2.3.1.179, 2.3.1.41 | Rectum_out_p_ctg_gfa_seq_fa_len_circular_249473_250849 or Rectum_out_p_ctg_gfa_seq_fa_len_circular_911040_909823 or Rectum_out_p_ctg_gfa_seq_fa_len_circular_911723_911067 | -
dodecanoyl-[acyl-carrier-protein]:malonyl-[acyl-carrier-protein] C-acyltransferase (decarboxylating) | H+ + Dodecanoyl-ACP + Malonyl-acyl-carrierprotein- => CO2 + 3-oxotetradecanoyl-acp + ACP | cytosol | 2.3.1.179, 2.3.1.41 | Rectum_out_p_ctg_gfa_seq_fa_len_circular_249473_250849 or Rectum_out_p_ctg_gfa_seq_fa_len_circular_911040_909823 or Rectum_out_p_ctg_gfa_seq_fa_len_circular_911723_911067 | -
butyryl-[acyl-carrier protein]:malonyl-[acyl-carrier-protein] C-acyltransferase (decarboxylating) | H+ + Butyryl-ACP + Malonyl-acyl-carrierprotein- => CO2 + 3-Oxohexanoyl-[acp] + ACP | cytosol | 2.3.1.179, 2.3.1.41 | Rectum_out_p_ctg_gfa_seq_fa_len_circular_249473_250849 or Rectum_out_p_ctg_gfa_seq_fa_len_circular_911040_909823 or Rectum_out_p_ctg_gfa_seq_fa_len_circular_911723_911067 | -
Decanoyl-[acyl-carrier protein]:malonyl-[acyl-carrier-protein] C-acyltransferase (decarboxylating) | H+ + Decanoyl-ACP + Malonyl-acyl-carrierprotein- => CO2 + 3-oxododecanoyl-acp + ACP | cytosol | 2.3.1.179, 2.3.1.41 | Rectum_out_p_ctg_gfa_seq_fa_len_circular_249473_250849 or Rectum_out_p_ctg_gfa_seq_fa_len_circular_911040_909823 or Rectum_out_p_ctg_gfa_seq_fa_len_circular_911723_911067 | -
hexanoyl-[acyl-carrier protein]:malonyl-[acyl-carrier-protein] C-acyltransferase (decarboxylating) | H+ + Hexanoyl-ACP + Malonyl-acyl-carrierprotein- => CO2 + 3-oxooctanoyl-acp + ACP | cytosol | 2.3.1.179, 2.3.1.41 | Rectum_out_p_ctg_gfa_seq_fa_len_circular_249473_250849 or Rectum_out_p_ctg_gfa_seq_fa_len_circular_911040_909823 or Rectum_out_p_ctg_gfa_seq_fa_len_circular_911723_911067 | -
Dodecanoyl-[acyl-carrier-protein] hydrolase | H2O + Dodecanoyl-ACP => H+ + ACP + ddca | cytosol | 3.1.2.21 | Rectum_out_p_ctg_gfa_seq_fa_len_circular_150134_152248 | -
acyl-coenzyme A ligase | ATP + CoA + ddca => H+ + AMP + PPi + Lauroyl-CoA | cytosol | 6.2.1.3 | - | -
(3R)-3-Hydroxypalmitoyl-[acyl-carrier protein] hydro-lyase | R-3-hydroxypalmitoyl-acyl-carrierprotein- <=> H2O + 2-Hexadecenoyl-[acyl-carrier protein] | cytosol | 4.2.1.59, 4.2.1.58, 4.2.1.60, 4.2.1.61 | - | -
3-hydroxyacyl-[acyl-carrier-protein] dehydratase (n-C12:1) | (R)-3-hydroxy-cis-dodec-5-enoyl-[acyl-carrier protein] => H2O + trans-3-cis-5-dodecenoyl-[acyl-carrier protein] | cytosol | 4.2.1.59, 4.2.1.58, 4.2.1.60, 4.2.1.61 | - | -
3-hydroxyacyl-[acyl-carrier-protein] dehydratase (n-C14:1) | (R)-3-hydroxy-cis-myristol-7-eoyl-[acyl-carrier protein] => H2O + trans-3-cis-7-myristoleoyl-[acyl-carrier protein] | cytosol | 4.2.1.59, 4.2.1.58, 4.2.1.60, 4.2.1.61 | - | -
3-hydroxyacyl-[acyl-carrier-protein] dehydratase (n-C16:1) | (R)-3-hydroxy-cis-palm-9-eoyl-[acyl-carrier protein] => H2O + trans-3-cis-9-palmitoleoyl-[acyl-carrier protein] | cytosol | 4.2.1.59, 4.2.1.58, 4.2.1.60, 4.2.1.61 | - | -
3-hydroxyacyl-[acyl-carrier-protein] dehydratase (n-C18:0) | R-3-Hydroxyoctadecanoyl-acyl-carrierprotein- => H2O + trans-octadec-2-enoyl-[acyl-carrier protein] | cytosol | 4.2.1.59, 4.2.1.58, 4.2.1.60, 4.2.1.61 | - | -
3-hydroxyacyl-[acyl-carrier-protein] dehydratase (n-C18:1) | (R)-3-hydroxy-cis-vacc-11-enoyl-[acyl-carrier protein] => H2O + trans-3-cis-11-vacceoyl-[acyl-carrier protein] | cytosol | 4.2.1.59, 4.2.1.58, 4.2.1.60, 4.2.1.61 | - | -
3-oxoacyl-[acyl-carrier-protein] synthase (n-C12:1) | H+ + Malonyl-acyl-carrierprotein- + cis-dec-3-enoyl-[acyl-carrier protein] => CO2 + ACP + 3-oxo-cis-dodec-5-enoyl-[acyl-carrier protein] | cytosol | 2.3.1.179, 2.3.1.41 | Rectum_out_p_ctg_gfa_seq_fa_len_circular_911040_909823 | -
3-oxoacyl-[acyl-carrier-protein] synthase (n-C14:1) | H+ + Malonyl-acyl-carrierprotein- + cis-dodec-5-enoyl-[acyl-carrier protein] => CO2 + ACP + 3-oxo-cis-myristol-7-eoyl-[acyl-carrier protein] | cytosol | 2.3.1.179, 2.3.1.41 | Rectum_out_p_ctg_gfa_seq_fa_len_circular_911040_909823 | -
3-oxoacyl-[acyl-carrier-protein] synthase (n-C16:1) | H+ + Malonyl-acyl-carrierprotein- + Tetradecenoyl-ACP => CO2 + ACP + 3-oxo-cis-palm-9-eoyl-[acyl-carrier protein] | cytosol | 2.3.1.179, 2.3.1.41 | Rectum_out_p_ctg_gfa_seq_fa_len_circular_911040_909823 | -
3-oxoacyl-[acyl-carrier-protein] synthase (n-C18:0) | H+ + Malonyl-acyl-carrierprotein- + Palmitoyl-ACP => CO2 + ACP + 3-Oxooctadecanoyl-[acyl-carrier protein] | cytosol | 2.3.1.179, 2.3.1.41 | Rectum_out_p_ctg_gfa_seq_fa_len_circular_911040_909823 | -
3-oxoacyl-[acyl-carrier-protein] synthase (n-C18:1) | H+ + Malonyl-acyl-carrierprotein- + Hexadecenoyl-ACP => CO2 + ACP + 3-oxo-cis-vacc-11-enoyl-[acyl-carrier protein] | cytosol | 2.3.1.179, 2.3.1.41 | Rectum_out_p_ctg_gfa_seq_fa_len_circular_911040_909823 | -
fatty-acyl-ACP hydrolase | H2O + Decanoyl-ACP => H+ + ACP + Decanoate | cytosol | 3.1.2.14 | - | -
fatty-acid--CoA ligase (decanoate), peroxisomal | ATP + CoA + Decanoate => H+ + AMP + PPi + Decanoyl-CoA | cytosol | 6.2.1.3 | - | -
fatty-acyl-ACP hydrolase | H2O + Myristoyl-ACP => H+ + ACP + Myristic acid | cytosol | 3.1.2.14 | - | -
acyl-coenzyme A ligase | ATP + CoA + Myristic acid => H+ + AMP + PPi + Myristoyl-CoA | cytosol | 6.2.1.3 | - | -
fatty-acyl-ACP hydrolase | H2O + Octanoyl-ACP => H+ + ACP + octanoate | cytosol | 3.1.2.14 | - | -
octanoyl-CoA ligase | ATP + CoA + octanoate => H+ + AMP + PPi + Octanoyl-CoA | cytosol | 6.2.1.3 | - | -
fatty-acid-CoA ligase (decanoate transport via vectoral Co-A coupling) | ATP [cytosol] + CoA [cytosol] + H+ [extracellular space] + Decanoate [extracellular space] => 2 H+ [cytosol] + AMP [cytosol] + PPi [cytosol] + Decanoyl-CoA [cytosol] | several | 6.2.1.3 | - | -
fatty-acid-CoA ligase (dodecanoate transport via vectoral Co-A coupling) | ATP [cytosol] + CoA [cytosol] + H+ [extracellular space] + ddca [extracellular space] => 2 H+ [cytosol] + AMP [cytosol] + PPi [cytosol] + Lauroyl-CoA [cytosol] | several | 6.2.1.3 | - | -
fatty-acid-CoA ligase (tetradecanoate transport via vectoral Co-A coupling) | ATP [cytosol] + CoA [cytosol] + H+ [extracellular space] + Myristic acid [extracellular space] => 2 H+ [cytosol] + AMP [cytosol] + PPi [cytosol] + Myristoyl-CoA [cytosol] | several | 6.2.1.3 | - | -
fatty-acid-CoA ligase (tetradecenoate transport via vectoral Co-A coupling) | ATP [cytosol] + CoA [cytosol] + H+ [extracellular space] + tetradecenoate [extracellular space] => H+ [cytosol] + AMP [cytosol] + PPi [cytosol] + Tetradecenoyl-CoA [cytosol] | several | 6.2.1.3 | - | -
fatty-acid-CoA ligase (hexadecanoate transport via vectoral Co-A coupling) | ATP [cytosol] + CoA [cytosol] + H+ [extracellular space] + Palmitate [extracellular space] => 2 H+ [cytosol] + AMP [cytosol] + PPi [cytosol] + Palmitoyl-CoA [cytosol] | several | 6.2.1.3 | - | -
fatty-acid-CoA ligase (hexadecenoate transport via vectoral Co-A coupling) | ATP [cytosol] + CoA [cytosol] + H+ [extracellular space] + hexadecenoate [extracellular space] => H+ [cytosol] + AMP [cytosol] + PPi [cytosol] + Hexadecenoyl-CoA [cytosol] | several | 6.2.1.3 | - | -
fatty-acid-CoA ligase (octadecanoate transport via vectoral Co-A coupling) | ATP [cytosol] + CoA [cytosol] + H+ [extracellular space] + ocdca [extracellular space] => 2 H+ [cytosol] + AMP [cytosol] + PPi [cytosol] + strcoa [cytosol] | several | 6.2.1.3 | - | -
fatty-acid-CoA ligase (octadecenoate transport via vectoral Co-A coupling) | ATP [cytosol] + CoA [cytosol] + H+ [extracellular space] + octadecenoate [extracellular space] => H+ [cytosol] + AMP [cytosol] + PPi [cytosol] + Octadecenoyl-CoA [cytosol] | several | 6.2.1.3 | - | -
fatty-acid-CoA ligase (hexanoate transport via vectoral Co-A coupling) | ATP [cytosol] + CoA [cytosol] + H+ [extracellular space] + Hexanoate [extracellular space] => 2 H+ [cytosol] + AMP [cytosol] + PPi [cytosol] + Hexanoyl-CoA [cytosol] | several | 6.2.1.3 | - | -
fatty-acid-CoA ligase (octanoate transport via vectoral Co-A coupling) | ATP [cytosol] + CoA [cytosol] + H+ [extracellular space] + octanoate [extracellular space] => 2 H+ [cytosol] + AMP [cytosol] + PPi [cytosol] + Octanoyl-CoA [cytosol] | several | 6.2.1.3 | - | -
fatty-acid--CoA ligase (octadecynoate) | ATP + CoA + octadecynoate => AMP + PPi + Octadecynoyl-CoA | cytosol | 6.2.1.3 | - | -
fatty-acyl-ACP hydrolase | H2O + Octadecanoyl-ACP => H+ + ACP + ocdca | cytosol | 3.1.2.14 | - | -
acyl-coenzyme A ligase | ATP + CoA + ocdca => H+ + AMP + PPi + strcoa | cytosol | 6.2.1.3 | - | -
fatty-acid--CoA ligase (Iso-C16:1) | ATP + CoA + Fatty acid (Iso-C16:1) <=> H+ + AMP + PPi + Iso-C16:1 CoA | cytosol | 6.2.1.3 | - | -
fatty-acid--CoA ligase (anteiso-C17:1) | ATP + CoA + Fatty acid (Anteiso-C17:1) <=> H+ + AMP + PPi + Anteiso-C17:1 CoA | cytosol | 6.2.1.3 | - | -
fatty-acid--CoA ligase (Iso-C17:1) | ATP + CoA + Fatty acid (Iso-C17:1) <=> H+ + AMP + PPi + Iso-C17:1 CoA | cytosol | 6.2.1.3 | - | -
fatty-acid--CoA ligase (Iso-C14:0) | ATP + CoA + fa1 => AMP + PPi + Iso-C14:0 CoA | cytosol | 6.2.1.3 | - | -
fatty-acid--CoA ligase (anteiso-C15:0) | ATP + CoA + fa4 => AMP + PPi + Anteiso-C15:0 CoA | cytosol | 6.2.1.3 | - | -
fatty-acid--CoA ligase (Iso-C15:0) | ATP + CoA + fa3 => AMP + PPi + Iso-C15:0 CoA | cytosol | 6.2.1.3 | - | -
fatty-acid--CoA ligase (Iso-C16:0) | ATP + CoA + fa6 => AMP + PPi + Iso-C16:0 CoA | cytosol | 6.2.1.3 | - | -
fatty-acid--CoA ligase (Iso-C17:0) | ATP + CoA + fa11 => AMP + PPi + Iso-C17:0 CoA | cytosol | 6.2.1.3 | - | -
acyl coa transferase (c18:1(c9)) | ATP + CoA + Oleate => H+ + AMP + PPi + cis-octadec-9-enoyl-coa | cytosol | 6.2.1.3 | - | -
b-ketoacyl synthetase (Iso-C14:0) | 12 H+ + 8 NADPH + 4 Malonyl-acyl-carrierprotein- + Iso-C6:0 ACP => 4 H2O + 4 CO2 + 8 NADP + 4 ACP + Iso-C14:0 ACP | cytosol | 2.3.1.179, 2.3.1.41 | Rectum_out_p_ctg_gfa_seq_fa_len_circular_911040_909823 | -
b-ketoacyl synthetase (Iso-C15:0) | 12 H+ + 8 NADPH + 4 Malonyl-acyl-carrierprotein- + Iso-C7:0 ACP => 4 H2O + 4 CO2 + 8 NADP + 4 ACP + iso-C15:0 ACP | cytosol | 2.3.1.179, 2.3.1.41 | Rectum_out_p_ctg_gfa_seq_fa_len_circular_911040_909823 | -
b-ketoacyl synthetase (C15:0) | 15 H+ + 10 NADPH + 5 Malonyl-acyl-carrierprotein- + Fatty Acid (n-C5:0 ACP) => 5 H2O + 5 CO2 + 10 NADP + 5 ACP + pentadecanoyl-ACP (n-C15:0ACP) | cytosol | 2.3.1.179, 2.3.1.41 | Rectum_out_p_ctg_gfa_seq_fa_len_circular_911040_909823 | -
b-ketoacyl synthetase (Iso-C16:0) | 15 H+ + 10 NADPH + 5 Malonyl-acyl-carrierprotein- + Iso-C6:0 ACP => 5 H2O + 5 CO2 + 10 NADP + 5 ACP + Iso-C16:0 ACP | cytosol | 2.3.1.179, 2.3.1.41 | Rectum_out_p_ctg_gfa_seq_fa_len_circular_911040_909823 | -
b-ketoacyl synthetase (C17:0) | 18 H+ + 12 NADPH + 6 Malonyl-acyl-carrierprotein- + Fatty Acid (n-C5:0 ACP) => 6 H2O + 6 CO2 + 12 NADP + 6 ACP + heptadecanoyl-ACP (n-C17:0ACP) | cytosol | 2.3.1.179, 2.3.1.41 | Rectum_out_p_ctg_gfa_seq_fa_len_circular_911040_909823 | -
MALONYL-ACPDECARBOX-RXN | H+ + Malonyl-acyl-carrierprotein- => CO2 + Acetyl-ACP | cytosol | 2.3.1.179, 2.3.1.41 | Rectum_out_p_ctg_gfa_seq_fa_len_circular_911040_909823 | -
Acyl-[acyl-carrier-protein]:malonyl-[acyl-carrier-protein] C-acyltransferase (decarboxylating) | H+ + Malonyl-acyl-carrierprotein- + Acetyl-ACP => CO2 + Acetoacetyl-ACP + ACP | cytosol | 2.3.1.179, 2.3.1.41 | Rectum_out_p_ctg_gfa_seq_fa_len_circular_249473_250849 or Rectum_out_p_ctg_gfa_seq_fa_len_circular_911040_909823 or Rectum_out_p_ctg_gfa_seq_fa_len_circular_911723_911067 | -
RXN-9548 | H2O + Stearoyl-[acyl-carrier protein] => H+ + ACP + ocdca | cytosol | 3.1.2.14 | - | -